Pyruvate metabolism in an organism or community that the file does not name
Subsystem of S61_minglc_871_04-11-2021 (andreas-wagner-uzh/community-assembly-2022), a genome-scale metabolic model of an organism or community that the file does not name. It holds 4 reactions.
The model file names no subsystems; reactions are grouped by the subsystem or pathway that their identifiers have in BiGG, VMH, KEGG or MetaCyc, so a group may be only a fragment of its pathway.

1. 2-Hydroxyethylenedicarboxylate hydro-lyase
   enol-Oxaloacetate <-> H2O + 2-Butynedioic acid  (cytosol)

2. acetylenedicarboxylate carboxy-lyase
   H2O + 2-Butynedioic acid -> CO2 + Pyruvate  (cytosol)

3. rxn00749
   H2O + Acetaldehyde + Pyrroloquinoline-quinone <-> Acetate + PQQH2  (cytosol)

4. Pyrophosphate:oxaloacetate carboxy-lyase (transphosphorylating)
   PPi + Oxaloacetate <-> Phosphate + CO2 + Phosphoenolpyruvate  (cytosol)